One carbon pool by folate in Desulfitobacterium hafniense (strain DCB-2 / DSM 10664)
Subsystem of Path2Models BMID000000141034, a genome-scale metabolic model of Desulfitobacterium hafniense (strain DCB-2 / DSM 10664). It holds 24 reactions and 36 genes.
The model assigns no subsystems; reactions are grouped by the KEGG pathway of their KEGG reaction, so a group may be only a fragment of its pathway. Arrows are two-way because the pipeline did not curate directions.

reaction | equation | compartment | EC | gene rule | PMID
MNXR16754_i: 5,10-methylenetetrahydrofolate,NADPH:dUMP C-methyltransferase | H(+) + (6R)-5,10-methylenetetrahydrofolate + dUMP + NADPH <=> dTMP + NADP(+) + (6S)-5,6,7,8-tetrahydrofolate | intracellular | 2.1.1.148 | Dhaf_0400 or MetaCyc_GCV8_421_MONOMER | -
MNXR5095_i: 5,10-Methylenetetrahydrofolate:dUMP C-methyltransferase | (6R)-5,10-methylenetetrahydrofolate + dUMP <=> dTMP + dihydrofolate(2-) | intracellular | 2.1.1.45 | - | -
MNXR1561_i: 5,6,7,8-tetrahydrofolate:NADP+ oxidoreductase | H(+) + dihydrofolate(2-) + NADPH <=> NADP(+) + (6S)-5,6,7,8-tetrahydrofolate | intracellular | 1.5.1.3 | MetaCyc_GCV8_4441_MONOMER | -
MNXR3645_i: 5-methyltetrahydrofolate:NADP+ oxidoreductase | H(+) + (6R)-5,10-methylenetetrahydrofolate + NADPH <=> 5-methyltetrahydrofolate(2-) + NADP(+) | intracellular | 1.5.1.20, 1.7.99.5 | Dhaf_0077 | -
MNXR3495_i: 5-Methyltetrahydrofolate:L-homocysteine S-methyltransferase | L-methionine zwitterion + (6S)-5,6,7,8-tetrahydrofolate <=> homocysteine zwitterion + 5-methyltetrahydrofolate(2-) | intracellular | 2.1.1.13, 2.1.1.14 | Dhaf_0722 or Dhaf_0839 or Dhaf_1729 or Dhaf_1732 or Dhaf_1733 or Dhaf_2367 or Dhaf_2568 or Dhaf_2639 or Dhaf_4871 or MetaCyc_GCV8_1754_MONOMER or MetaCyc_GCV8_1757_MONOMER or MetaCyc_GCV8_4957_MONOMER | -
MNXR3644_i: 5-methyltetrahydrofolate:NAD+ oxidoreductase | H(+) + NADH(2-) + (6R)-5,10-methylenetetrahydrofolate <=> 5-methyltetrahydrofolate(2-) + NAD(+) | intracellular | 1.5.1.20 | Dhaf_0077 or MetaCyc_GCV8_82_MONOMER | -
MNXR8683_i: 5-methyltetrahydrofolate:ferredoxin oxidoreductase | 2 H(+) + 2 reduced ferredoxin + (6R)-5,10-methylenetetrahydrofolate <=> 2 oxidized ferredoxin + 5-methyltetrahydrofolate(2-) | intracellular | 1.5.7.1 | Dhaf_0077 or MetaCyc_GCV8_82_MONOMER | -
MNXR15078_i: Trimethylsulfonium:tetrahydrofolate N-methyltransferase | H(+) + 5-methyltetrahydrofolate(2-) + dimethyl sulfide <=> trimethylsulfonium + (6S)-5,6,7,8-tetrahydrofolate | intracellular | 2.1.1.19 | - | -
MNXR2551_i: 10-Formyltetrahydrofolate:5'-phosphoribosylglycinamide formyltransferase | H(+) + N(2)-formyl-N(1)-(5-phospho-D-ribosyl)glycinamide(2-) + (6S)-5,6,7,8-tetrahydrofolate <=> 10-formyltetrahydrofolate(2-) + N(1)-(5-phospho-D-ribosyl)glycinamide(1-) | intracellular | 2.1.2.2 | Dhaf_1477 or Dhaf_0149 or Dhaf_0555 or Dhaf_1478 or MetaCyc_GCV8_1502_MONOMER | -
MNXR588_i: 10-Formyltetrahydrofolate:5'-phosphoribosyl-5-amino-4-imidazolecarboxamide formyltransferase | 10-formyltetrahydrofolate(2-) + 5-amino-1-(5-phospho-D-ribosyl)imidazole-4-carboxamide(2-) <=> 5-formamido-1-(5-phospho-D-ribosyl)imidazole-4-carboxamide(2-) + (6S)-5,6,7,8-tetrahydrofolate | intracellular | 2.1.2.3 | Dhaf_1478 or Dhaf_0149 or Dhaf_0555 or Dhaf_1477 or MetaCyc_GCV8_1503_MONOMER | -
MNXR2619_i: 5,10-Methylenetetrahydrofolate:glycine hydroxymethyltransferase | (6R)-5,10-methylenetetrahydrofolate + H2O + glycine <=> L-serine + (6S)-5,6,7,8-tetrahydrofolate | intracellular | 2.1.2.1 | Dhaf_4826 or Dhaf_4039 or MetaCyc_GCV8_4912_MONOMER | -
MNXR55550_i: S-aminomethyldihydrolipoylprotein:(6S)-tetrahydrofolate aminomethyltransferase (ammonia-forming) | NH4(+) + dihydrolipoylprotein + (6R)-5,10-methylenetetrahydrofolate <=> (6S)-5,6,7,8-tetrahydrofolate + S(8)-aminomethyldihydrolipoylprotein | intracellular | 2.1.2.10 | Dhaf_4039 or Dhaf_4826 | -
MNXR15637_i: R04326 | H2O + N(1)-(5-phospho-D-ribosyl)glycinamide(1-) + (6R)-5,10-methenyltetrahydrofolate <=> 2 H(+) + N(2)-formyl-N(1)-(5-phospho-D-ribosyl)glycinamide(2-) + (6S)-5,6,7,8-tetrahydrofolate | intracellular | 2.1.2.2 | Dhaf_1477 | -
MNXR55425_i: 10-Formyltetrahydrofolate:L-methionyl-tRNA N-formyltransferase | (6S)-5,6,7,8-tetrahydrofolate + N-formylmethionyl-tRNA(fMet) <=> 10-formyltetrahydrofolate(2-) + Met-tRNA(Met) | intracellular | 2.1.2.9 | Dhaf_3852 | -
MNXR3641_i: 5,10-Methenyltetrahydrofolate 5-hydrolase (decyclizing) | H2O + (6R)-5,10-methenyltetrahydrofolate <=> H(+) + 10-formyltetrahydrofolate(2-) | intracellular | 3.5.4.9, 6.3.4.3 | Dhaf_0557 or Dhaf_3496 or MetaCyc_GCV8_3570_MONOMER | -
MNXR2319_i: Formate:tetrahydrofolate ligase (ADP-forming) | ATP + formate + (6S)-5,6,7,8-tetrahydrofolate <=> 10-formyltetrahydrofolate(2-) + ADP + phosphate | intracellular | 3.5.4.9, 6.3.4.3 | Dhaf_0149 or Dhaf_0555 or Dhaf_1477 or Dhaf_1478 or MetaCyc_GCV8_154_MONOMER or MetaCyc_GCV8_578_MONOMER | -
MNXR2317_i: 10-Formyltetrahydrofolate amidohydrolase | H2O + 10-formyltetrahydrofolate(2-) <=> H(+) + formate + (6S)-5,6,7,8-tetrahydrofolate | intracellular | 3.5.1.10 | - | -
MNXR14750_i: 5,10-Methylenetetrahydrofolate:D-alanine 2-hydroxymethyltransferase | D-alanine zwitterion + (6R)-5,10-methylenetetrahydrofolate + H2O <=> 2-methylserine zwitterion + (6S)-5,6,7,8-tetrahydrofolate | intracellular | 2.1.2.7 | Dhaf_4039 or Dhaf_4826 | -
MNXR6198_i: 5-Formiminotetrahydrofolate:glycine N-formiminotransferase | glycine + 5-formimidoyltetrahydrofolate(2-) <=> N-formimidoylglycine zwitterion + (6S)-5,6,7,8-tetrahydrofolate | intracellular | 2.1.2.4 | MetaCyc_GCV8_4599_MONOMER | -
MNXR3643_i: 5,10-methylenetetrahydrofolate:NAD+ oxidoreductase | (6R)-5,10-methylenetetrahydrofolate + NAD(+) <=> NADH(2-) + (6R)-5,10-methenyltetrahydrofolate | intracellular | 1.5.1.15, 1.5.1.5 | Dhaf_0557 or Dhaf_3496 or MetaCyc_GCV8_3570_MONOMER | -
MNXR3642_i: 5,10-methylenetetrahydrofolate:NADP+ oxidoreductase | (6R)-5,10-methylenetetrahydrofolate + NADP(+) <=> (6R)-5,10-methenyltetrahydrofolate + NADPH | intracellular | 1.5.1.5 | Dhaf_0557 or Dhaf_3496 or MetaCyc_GCV8_580_MONOMER or MetaCyc_GCV8_3570_MONOMER | -
MNXR55443_i: 5-Formyltetrahydrofolate cyclo-ligase (ADP-forming) | H(+) + ATP + 5-Formyltetrahydrofolate <=> H(+) + (6R)-5,10-methenyltetrahydrofolate + ADP + phosphate | intracellular | 6.3.3.2 | Dhaf_1395 | -
MNXR55428_i: S-Aminomethyldihydrolipoylprotein:(6S)-tetrahydrofolate aminomethyltransferase (ammonia-forming) | H2O + (6R)-5,10-methenyltetrahydrofolate <=> H(+) + 5-Formyltetrahydrofolate | intracellular | 2.1.2.10 | Dhaf_4039 | -
MNXR2315_i: 5-Formiminotetrahydrofolate ammonia-lyase (cyclizing) | 2 H(+) + 5-formimidoyltetrahydrofolate(2-) <=> NH4(+) + (6R)-5,10-methenyltetrahydrofolate | intracellular | 4.3.1.4 | MetaCyc_GCV8_3569_MONOMER | -